Andres (Talon-Jost/SynCom): formaldehyde assimilation II (assimilatory RuMP Cycle)
Organism: an organism or community that the file does not name
34 reactions and 5 genes.

1. D-Fructose 1-phosphate D-glyceraldehyde-3-phosphate-lyase (rxn01870_c0), EC 4.1.2.13, 4.1.2.7
   D-fructose-1-phosphate <=> Glycerone-phosphate + D-Glyceraldehyde  (cytosol)
   Genes: gnl_DSMZ_unitig_0_quiver_consensus_6549105_6548059

2. D-fructose-1,6-bisphosphate D-glyceraldehyde-3-phosphate-lyase (glycerone-phosphate-forming) (rxn00786_c0), EC 4.1.2.13, 4.1.2.7
   D-fructose-1,6-bisphosphate <=> Glycerone-phosphate + Glyceraldehyde3-phosphate  (cytosol)
   Genes: gnl_DSMZ_unitig_0_quiver_consensus_6549105_6548059

3. Sedoheptulose 1,7-bisphosphate D-glyceraldehyde-3-phosphate-lyase (rxn01334_c0), EC 4.1.2.13, 4.1.2.7
   Sedoheptulose 1,7-bisphosphate <=> Glycerone-phosphate + D-Erythrose4-phosphate  (cytosol)
   Genes: gnl_DSMZ_unitig_0_quiver_consensus_6549105_6548059

4. beta-D-fructose-1,6-bisphosphate D-glyceraldehyde-3-phosphate-lyase (glycerone-phosphate-forming) (rxn15116_c0), EC 4.1.2.13, 4.1.2.7
   1,6-di-O-phosphonato-beta-D-fructofuranose <=> Glycerone-phosphate + Glyceraldehyde3-phosphate  (cytosol)
   Genes: gnl_DSMZ_unitig_0_quiver_consensus_6549105_6548059

5. D-Fructose 6-phosphate:D-glyceraldehyde-3-phosphate glycolaldehyde transferase (rxn00785_c0), EC 2.2.1.1
   D-fructose-6-phosphate + Glyceraldehyde3-phosphate <=> D-Xylulose5-phosphate + D-Erythrose4-phosphate  (cytosol)
   Genes: gnl_DSMZ_unitig_0_quiver_consensus_6554362_6552404

6. D-Ribulose-5-phosphate 3-epimerase (rxn01116_c0), EC 5.1.3.1
   D-Ribulose5-phosphate <=> D-Xylulose5-phosphate  (cytosol)
   Genes: gnl_DSMZ_unitig_0_quiver_consensus_6372109_6371453

7. Sedoheptulose-7-phosphate:D-glyceraldehyde-3-phosphate glycolaldehyde transferase (rxn01200_c0), EC 2.2.1.1
   Glyceraldehyde3-phosphate + Sedoheptulose7-phosphate <=> ribose-5-phosphate + D-Xylulose5-phosphate  (cytosol)
   Genes: gnl_DSMZ_unitig_0_quiver_consensus_6554362_6552404

8. D-ribose-5-phosphate aldose-ketose-isomerase (rxn00777_c0), EC 5.3.1.6
   ribose-5-phosphate <=> D-Ribulose5-phosphate  (cytosol)
   Genes: gnl_DSMZ_unitig_0_quiver_consensus_6675029_6675691

9. D-ribose-5-phosphate aldose-ketose-isomerase (rxn15114_c0), EC 5.3.1.6
   alpha-D-Ribose 5-phosphate <=> D-Ribulose5-phosphate  (cytosol)
   Genes: gnl_DSMZ_unitig_0_quiver_consensus_6675029_6675691

10. sedoheptulose-7-phosphate:D-glyceraldehyde-3-phosphate glycolaldehydetransferase (rxn04443_c0), EC 2.2.1.1
   ribose-5-phosphate + Aminofructose 6-phosphate <=> Sedoheptulose7-phosphate + Iminoerythrose 4-phosphate  (cytosol)
   Genes: gnl_DSMZ_unitig_0_quiver_consensus_6554362_6552404

11. sedoheptulose-7-phosphate:D-glyceraldehyde-3-phosphate glyceronetransferase (rxn01333_c0), EC 2.2.1.2
   Glyceraldehyde3-phosphate + Sedoheptulose7-phosphate <=> D-fructose-6-phosphate + D-Erythrose4-phosphate  (cytosol)
   Genes: gnl_DSMZ_unitig_0_quiver_consensus_2162750_2161827

12. ATP:D-fructose-6-phosphate 1-phosphotransferase (rxn00545_c0), EC 2.7.1.11
   ATP + D-fructose-6-phosphate => H+ + ADP + D-fructose-1,6-bisphosphate  (cytosol)

13. CTP:D-fructose-6-phosphate 1-phosphotransferase (rxn00554_c0), EC 2.7.1.11
   CTP + D-fructose-6-phosphate => H+ + CDP + D-fructose-1,6-bisphosphate  (cytosol)

14. UTP:D-fructose-6-phosphate 1-phosphotransferase (rxn00556_c0), EC 2.7.1.11
   UTP + D-fructose-6-phosphate => H+ + UDP + D-fructose-1,6-bisphosphate  (cytosol)

15. ITP:D-fructose-6-phosphate 1-phosphotransferase (rxn00557_c0), EC 2.7.1.11
   ITP + D-fructose-6-phosphate => H+ + IDP + D-fructose-1,6-bisphosphate  (cytosol)

16. beta-D-Fructose 6-phosphate:D-glyceraldehyde-3-phosphate glycolaldehyde transferase (rxn15271_c0), EC 2.2.1.1
   Glyceraldehyde3-phosphate + 6-O-phosphonato-beta-D-fructofuranose <=> D-Xylulose5-phosphate + D-Erythrose4-phosphate  (cytosol)
   Genes: gnl_DSMZ_unitig_0_quiver_consensus_6554362_6552404

17. D-xylulose-5-phosphate:thiamin diphosphate glycolaldehydetransferase (rxn04676_c0), EC 2.2.1.1
   TPP + D-Xylulose5-phosphate <=> Glyceraldehyde3-phosphate + 2-(1,2-Dihydroxyethyl)-TPP  (cytosol)
   Genes: gnl_DSMZ_unitig_0_quiver_consensus_6554362_6552404

18. Sedoheptulose-7-phosphate:D-glyceraldehyde-3-phosphate glycolaldehyde transferase (rxn15228_c0), EC 2.2.1.1
   Glyceraldehyde3-phosphate + Sedoheptulose7-phosphate <=> D-Xylulose5-phosphate + alpha-D-Ribose 5-phosphate  (cytosol)
   Genes: gnl_DSMZ_unitig_0_quiver_consensus_6554362_6552404

19. sedoheptulose-7-phosphate:D-glyceraldehyde-3-phosphate glycolaldehydetransferase (rxn15630_c0), EC 2.2.1.1
   Aminofructose 6-phosphate + alpha-D-Ribose 5-phosphate <=> Sedoheptulose7-phosphate + Iminoerythrose 4-phosphate  (cytosol)
   Genes: gnl_DSMZ_unitig_0_quiver_consensus_6554362_6552404

20. ATP:Sedoheptulose 7-phosphate 1-phosphotransferase (rxn01343_c0), EC 2.7.1.11
   ATP + Sedoheptulose7-phosphate => H+ + ADP + Sedoheptulose 1,7-bisphosphate  (cytosol)

21. CTP:Sedoheptulose 7-phosphate 1-phosphotransferase (rxn01346_c0), EC 2.7.1.11
   CTP + Sedoheptulose7-phosphate => H+ + CDP + Sedoheptulose 1,7-bisphosphate  (cytosol)

22. UTP:Sedoheptulose 7-phosphate 1-phosphotransferase (rxn01347_c0), EC 2.7.1.11
   UTP + Sedoheptulose7-phosphate => H+ + UDP + Sedoheptulose 1,7-bisphosphate  (cytosol)

23. ITP:Sedoheptulose 7-phosphate 1-phosphotransferase (rxn01348_c0), EC 2.7.1.11
   ITP + Sedoheptulose7-phosphate => H+ + IDP + Sedoheptulose 1,7-bisphosphate  (cytosol)

24. D-Sedoheptulose-7-phosphate:thiamin diphosphate glycolaldehydetransferase (rxn04678_c0), EC 2.2.1.1
   TPP + Sedoheptulose7-phosphate <=> ribose-5-phosphate + 2-(1,2-Dihydroxyethyl)-TPP  (cytosol)
   Genes: gnl_DSMZ_unitig_0_quiver_consensus_6554362_6552404

25. D-Sedoheptulose-7-phosphate:thiamin diphosphate glycolaldehydetransferase (rxn15640_c0), EC 2.2.1.1
   TPP + Sedoheptulose7-phosphate <=> 2-(1,2-Dihydroxyethyl)-TPP + alpha-D-Ribose 5-phosphate  (cytosol)
   Genes: gnl_DSMZ_unitig_0_quiver_consensus_6554362_6552404

26. ATP:D-tagatose-6-phosphate 1-phosphotransferase (rxn02314_c0), EC 2.7.1.56
   ATP + D-Tagatose 6-phosphate => H+ + ADP + D-Tagatose 1,6-biphosphate  (cytosol)

27. CTP:D-Tagatose 6-phosphate 1-phosphotransferase (rxn02315_c0), EC 2.7.1.11
   CTP + D-Tagatose 6-phosphate => H+ + CDP + D-Tagatose 1,6-biphosphate  (cytosol)

28. UTP:D-Tagatose 6-phosphate 1-phosphotransferase (rxn02316_c0), EC 2.7.1.11
   UTP + D-Tagatose 6-phosphate => H+ + UDP + D-Tagatose 1,6-biphosphate  (cytosol)

29. ITP:D-Tagatose 6-phosphate 1-phosphotransferase (rxn02317_c0), EC 2.7.1.11
   ITP + D-Tagatose 6-phosphate => H+ + IDP + D-Tagatose 1,6-biphosphate  (cytosol)

30. CTP:D-fructose-6-phosphate 1-phosphotransferase (rxn15063_c0), EC 2.7.1.11
   CTP + 6-O-phosphonato-beta-D-fructofuranose => H+ + CDP + 1,6-di-O-phosphonato-beta-D-fructofuranose  (cytosol)

31. UTP:D-fructose-6-phosphate 1-phosphotransferase (rxn15065_c0), EC 2.7.1.11
   UTP + 6-O-phosphonato-beta-D-fructofuranose => H+ + UDP + 1,6-di-O-phosphonato-beta-D-fructofuranose  (cytosol)

32. ITP:D-fructose-6-phosphate 1-phosphotransferase (rxn15066_c0), EC 2.7.1.11
   ITP + 6-O-phosphonato-beta-D-fructofuranose => H+ + IDP + 1,6-di-O-phosphonato-beta-D-fructofuranose  (cytosol)

33. ATP:D-fructose-6-phosphate 1-phosphotransferase (rxn15493_c0), EC 2.7.1.11
   ATP + 6-O-phosphonato-beta-D-fructofuranose => H+ + ADP + 1,6-di-O-phosphonato-beta-D-fructofuranose  (cytosol)

34. Ribulose Phosphate 3 Epimerase (rxn33862_c0), EC 5.1.3.1
   L-ribulose-5-phosphate <=> L-Xylulose 5-phosphate  (cytosol)
   Genes: gnl_DSMZ_unitig_0_quiver_consensus_6372109_6371453